# Tyrosine metabolism - Rhodococcus sp. RDE2
KEGG pathway rhrd00350
Organism: Rhodococcus sp. RDE2 (Prokaryotes > Bacteria > Actinomycetota > Rhodococcus)
Genes are placed on KEGG's reference pathway by orthology. The organism may not use every step.
Only part of this genome's gene assignments is listed here.
Class: Metabolism > Amino acid metabolism

Reactions:
- L-Tyrosine <=> 3-(4-Hydroxyphenyl)pyruvate. L-Tyrosine + 2-Oxoglutarate <=> 3-(4-Hydroxyphenyl)pyruvate + L-Glutamate (R00734, EC 2.6.1.9). Catalysed by histidinol-phosphate aminotransferase: pat (RDE2_02450), hisC (RDE2_29090).
- Homogentisate => 4-Maleylacetoacetate. Homogentisate + Oxygen <=> 4-Maleylacetoacetate (R02519, EC 1.13.11.5). Catalysed by homogentisate 1,2-dioxygenase: hmgA (RDE2_05840), RDE2_46540.
- 4-Fumarylacetoacetate => Acetoacetate + Fumarate. Acetoacetate + Fumarate <=> 4-Fumarylacetoacetate + H2O (R01364, EC 3.7.1.2). Catalysed by fumarylacetoacetase: RDE2_46520.
- 3,4-Dihydroxyphenylacetate => Homovanillate. S-Adenosyl-L-methionine + 3,4-Dihydroxyphenylacetate <=> S-Adenosyl-L-homocysteine + Homovanillate (R03304, EC 2.1.1.6). Catalysed by catechol O-methyltransferase: RDE2_19710.
- 2,5-Dihydroxybenzoate => Maleylpyruvate. 2,5-Dihydroxybenzoate + Oxygen <=> Maleylpyruvate (R02656, EC 1.13.11.4). Catalysed by gentisate 1,2-dioxygenase: RDE2_14520.
- Dopamine => 3-Methoxytyramine. S-Adenosyl-L-methionine + Dopamine <=> S-Adenosyl-L-homocysteine + 3-Methoxytyramine (R04301, EC 2.1.1.6). Catalysed by catechol O-methyltransferase: RDE2_19710.
- 3,4-Dihydroxymandelate <=> 3-Methoxy-4-hydroxymandelate. S-Adenosyl-L-methionine + 3,4-Dihydroxymandelate <=> S-Adenosyl-L-homocysteine + 3-Methoxy-4-hydroxymandelate (R04887, EC 2.1.1.6). Catalysed by catechol O-methyltransferase: RDE2_19710.
- L-Noradrenaline => L-Normetanephrine. S-Adenosyl-L-methionine + L-Noradrenaline <=> S-Adenosyl-L-homocysteine + L-Normetanephrine (R02534, EC 2.1.1.6). Catalysed by catechol O-methyltransferase: RDE2_19710.
- L-Adrenaline => L-Metanephrine. S-Adenosyl-L-methionine + L-Adrenaline <=> S-Adenosyl-L-homocysteine + L-Metanephrine (R02920, EC 2.1.1.6). Catalysed by catechol O-methyltransferase: RDE2_19710.
- 3,4-Dihydroxyphenylethyleneglycol => 3-Methoxy-4-hydroxyphenylethyleneglycol. S-Adenosyl-L-methionine + 3,4-Dihydroxyphenylethyleneglycol <=> S-Adenosyl-L-homocysteine + 3-Methoxy-4-hydroxyphenylethyleneglycol (R04881, EC 2.1.1.6). Catalysed by catechol O-methyltransferase: RDE2_19710.
